One subsystem of Model Exported from COBRA Toolbox (emilpaulitz/PCM), a genome-scale metabolic model of an organism or community that the file does not name: 8 reactions and 328 genes (part 3 of 3).

6. photosystem I, EC 1.97.1.12
   Oxidized ferredoxin + Photon + Reduced plastocyanin -> Reduced ferredoxin + Oxidized plastocyanin  (chloroplast)
   Genes: ((lcl_CM022218.1_prot_KAF7028949.1_2438 or psaB_GeneID:803182_photosystem_I_P700_chlorophyll_a_apoprotein_A2) and (lcl_CM022212.1_prot_KAF6988914.1_2058 or lcl_CM022212.1_prot_KAF6988915.1_2059 or lcl_CM022213.1_prot_KAF6994852.1_2311 or lcl_CM022218.1_prot_KAF7028950.1_2439 or lcl_CM022225.1_prot_KAF7069888.1_142 or lcl_CM022227.1_prot_KAF7084291.1_2613 or lcl_CM022227.1_prot_KAF7084672.1_3021 or psaA_GeneID:803163_photosystem_I_P700_chlorophyll_a_apoprotein_A1) and (lcl_CM022211.1_prot_KAF6986171.1_4776 or lcl_CM022211.1_prot_KAF6986181.1_4787 or lcl_CM022213.1_prot_KAF6994833.1_2291 or lcl_CM022214.1_prot_KAF7003784.1_5810 or lcl_CM022214.1_prot_KAF7003790.1_5817 or lcl_CM022216.1_prot_KAF7019885.1_7337 or lcl_CM022217.1_prot_KAF7024370.1_4486 or lcl_CM022217.1_prot_KAF7024378.1_4494 or lcl_CM022225.1_prot_KAF7069866.1_119 or lcl_CM022226.1_prot_KAF7078799.1_2159 or lcl_CM022228.1_prot_KAF7091498.1_4165 or lcl_CM022228.1_prot_KAF7091516.1_4183 or psaI_GeneID:803175_photosystem_I_subunit_VIII) and (lcl_CM022211.1_prot_KAF6986163.1_4768 or lcl_CM022212.1_prot_KAF6989302.1_2472 or lcl_CM022213.1_prot_KAF6996340.1_3827 or lcl_CM022213.1_prot_KAF6997914.1_5441 or lcl_CM022222.1_prot_KAF7052287.1_527 or lcl_CM022225.1_prot_KAF7069861.1_114 or lcl_CM022225.1_prot_KAF7069874.1_128 or lcl_CM022225.1_prot_KAF7071702.1_2035 or lcl_CM022228.1_prot_KAF7091505.1_4172 or lcl_CM022228.1_prot_KAF7091523.1_4190 or lcl_CM022230.1_prot_KAF7102094.1_2915 or psaJ_GeneID:803186_photosystem_I_subunit_IX) and (lcl_CM022212.1_prot_KAF6987926.1_1055 or lcl_CM022213.1_prot_KAF6994952.1_2412 or lcl_CM022213.1_prot_KAF6994955.1_2415 or lcl_CM022216.1_prot_KAF7013733.1_966 or lcl_CM022218.1_prot_KAF7028959.1_2448 or lcl_CM022218.1_prot_KAF7029308.1_2804 or lcl_CM022223.1_prot_KAF7059574.1_3327 or lcl_CM022224.1_prot_KAF7065816.1_3032 or lcl_CM022224.1_prot_KAF7066001.1_3224 or lcl_CM022225.1_prot_KAF7076504.1_7010 or psaC_GeneID:803185_photosystem_I_subunit_VII) and (lcl_CM022223.1_prot_KAF7061691.1_5521 or lcl_CM022223.1_prot_KAF7061697.1_5527 or lcl_CM022224.1_prot_KAF7068498.1_5800 or lcl_CM022225.1_prot_KAF7075490.1_5968) and At1g08380 and At1g30380 and At1g31330 and At1g52230 and At1g55670 and At2g20260 and At2g46820 and At4g12800 and At5g64040) or ((lcl_CM022218.1_prot_KAF7028949.1_2438 or psaB_GeneID:803182_photosystem_I_P700_chlorophyll_a_apoprotein_A2) and (lcl_CM022212.1_prot_KAF6988914.1_2058 or lcl_CM022212.1_prot_KAF6988915.1_2059 or lcl_CM022213.1_prot_KAF6994852.1_2311 or lcl_CM022218.1_prot_KAF7028950.1_2439 or lcl_CM022225.1_prot_KAF7069888.1_142 or lcl_CM022227.1_prot_KAF7084291.1_2613 or lcl_CM022227.1_prot_KAF7084672.1_3021 or psaA_GeneID:803163_photosystem_I_P700_chlorophyll_a_apoprotein_A1) and (lcl_CM022211.1_prot_KAF6986171.1_4776 or lcl_CM022211.1_prot_KAF6986181.1_4787 or lcl_CM022213.1_prot_KAF6994833.1_2291 or lcl_CM022214.1_prot_KAF7003784.1_5810 or lcl_CM022214.1_prot_KAF7003790.1_5817 or lcl_CM022216.1_prot_KAF7019885.1_7337 or lcl_CM022217.1_prot_KAF7024370.1_4486 or lcl_CM022217.1_prot_KAF7024378.1_4494 or lcl_CM022225.1_prot_KAF7069866.1_119 or lcl_CM022226.1_prot_KAF7078799.1_2159 or lcl_CM022228.1_prot_KAF7091498.1_4165 or lcl_CM022228.1_prot_KAF7091516.1_4183 or psaI_GeneID:803175_photosystem_I_subunit_VIII) and (lcl_CM022211.1_prot_KAF6986163.1_4768 or lcl_CM022212.1_prot_KAF6989302.1_2472 or lcl_CM022213.1_prot_KAF6996340.1_3827 or lcl_CM022213.1_prot_KAF6997914.1_5441 or lcl_CM022222.1_prot_KAF7052287.1_527 or lcl_CM022225.1_prot_KAF7069861.1_114 or lcl_CM022225.1_prot_KAF7069874.1_128 or lcl_CM022225.1_prot_KAF7071702.1_2035 or lcl_CM022228.1_prot_KAF7091505.1_4172 or lcl_CM022228.1_prot_KAF7091523.1_4190 or lcl_CM022230.1_prot_KAF7102094.1_2915 or psaJ_GeneID:803186_photosystem_I_subunit_IX) and (lcl_CM022212.1_prot_KAF6987926.1_1055 or lcl_CM022213.1_prot_KAF6994952.1_2412 or lcl_CM022213.1_prot_KAF6994955.1_2415 or lcl_CM022216.1_prot_KAF7013733.1_966 or lcl_CM022218.1_prot_KAF7028959.1_2448 or lcl_CM022218.1_prot_KAF7029308.1_2804 or lcl_CM022223.1_prot_KAF7059574.1_3327 or lcl_CM022224.1_prot_KAF7065816.1_3032 or lcl_CM022224.1_prot_KAF7066001.1_3224 or lcl_CM022225.1_prot_KAF7076504.1_7010 or psaC_GeneID:803185_photosystem_I_subunit_VII) and (lcl_CM022223.1_prot_KAF7061691.1_5521 or lcl_CM022223.1_prot_KAF7061697.1_5527 or lcl_CM022224.1_prot_KAF7068498.1_5800 or lcl_CM022225.1_prot_KAF7075490.1_5968) and At1g08380 and At1g30380 and At1g31330 and At1g55670 and At2g20260 and At2g46820 and At3g16140 and At4g12800 and At5g64040) or ((lcl_CM022218.1_prot_KAF7028949.1_2438 or psaB_GeneID:803182_photosystem_I_P700_chlorophyll_a_apoprotein_A2) and (lcl_CM022212.1_prot_KAF6988914.1_2058 or lcl_CM022212.1_prot_KAF6988915.1_2059 or lcl_CM022213.1_prot_KAF6994852.1_2311 or lcl_CM022218.1_prot_KAF7028950.1_2439 or lcl_CM022225.1_prot_KAF7069888.1_142 or lcl_CM022227.1_prot_KAF7084291.1_2613 or lcl_CM022227.1_prot_KAF7084672.1_3021 or psaA_GeneID:803163_photosystem_I_P700_chlorophyll_a_apoprotein_A1) and (lcl_CM022211.1_prot_KAF6986171.1_4776 or lcl_CM022211.1_prot_KAF6986181.1_4787 or lcl_CM022213.1_prot_KAF6994833.1_2291 or lcl_CM022214.1_prot_KAF7003784.1_5810 or lcl_CM022214.1_prot_KAF7003790.1_5817 or lcl_CM022216.1_prot_KAF7019885.1_7337 or lcl_CM022217.1_prot_KAF7024370.1_4486 or lcl_CM022217.1_prot_KAF7024378.1_4494 or lcl_CM022225.1_prot_KAF7069866.1_119 or lcl_CM022226.1_prot_KAF7078799.1_2159 or lcl_CM022228.1_prot_KAF7091498.1_4165 or lcl_CM022228.1_prot_KAF7091516.1_4183 or psaI_GeneID:803175_photosystem_I_subunit_VIII) and (lcl_CM022211.1_prot_KAF6986163.1_4768 or lcl_CM022212.1_prot_KAF6989302.1_2472 or lcl_CM022213.1_prot_KAF6996340.1_3827 or lcl_CM022213.1_prot_KAF6997914.1_5441 or lcl_CM022222.1_prot_KAF7052287.1_527 or lcl_CM022225.1_prot_KAF7069861.1_114 or lcl_CM022225.1_prot_KAF7069874.1_128 or lcl_CM022225.1_prot_KAF7071702.1_2035 or lcl_CM022228.1_prot_KAF7091505.1_4172 or lcl_CM022228.1_prot_KAF7091523.1_4190 or lcl_CM022230.1_prot_KAF7102094.1_2915 or psaJ_GeneID:803186_photosystem_I_subunit_IX) and (lcl_CM022212.1_prot_KAF6987926.1_1055 or lcl_CM022213.1_prot_KAF6994952.1_2412 or lcl_CM022213.1_prot_KAF6994955.1_2415 or lcl_CM022216.1_prot_KAF7013733.1_966 or lcl_CM022218.1_prot_KAF7028959.1_2448 or lcl_CM022218.1_prot_KAF7029308.1_2804 or lcl_CM022223.1_prot_KAF7059574.1_3327 or lcl_CM022224.1_prot_KAF7065816.1_3032 or lcl_CM022224.1_prot_KAF7066001.1_3224 or lcl_CM022225.1_prot_KAF7076504.1_7010 or psaC_GeneID:803185_photosystem_I_subunit_VII) and (lcl_CM022223.1_prot_KAF7061691.1_5521 or lcl_CM022223.1_prot_KAF7061697.1_5527 or lcl_CM022224.1_prot_KAF7068498.1_5800 or lcl_CM022225.1_prot_KAF7075490.1_5968) and At1g08380 and At1g30380 and At1g31330 and At1g52230 and At1g55670 and At2g46820 and At4g12800 and At4g28750 and At5g64040) or ((lcl_CM022218.1_prot_KAF7028949.1_2438 or psaB_GeneID:803182_photosystem_I_P700_chlorophyll_a_apoprotein_A2) and (lcl_CM022212.1_prot_KAF6988914.1_2058 or lcl_CM022212.1_prot_KAF6988915.1_2059 or lcl_CM022213.1_prot_KAF6994852.1_2311 or lcl_CM022218.1_prot_KAF7028950.1_2439 or lcl_CM022225.1_prot_KAF7069888.1_142 or lcl_CM022227.1_prot_KAF7084291.1_2613 or lcl_CM022227.1_prot_KAF7084672.1_3021 or psaA_GeneID:803163_photosystem_I_P700_chlorophyll_a_apoprotein_A1) and (lcl_CM022211.1_prot_KAF6986171.1_4776 or lcl_CM022211.1_prot_KAF6986181.1_4787 or lcl_CM022213.1_prot_KAF6994833.1_2291 or lcl_CM022214.1_prot_KAF7003784.1_5810 or lcl_CM022214.1_prot_KAF7003790.1_5817 or lcl_CM022216.1_prot_KAF7019885.1_7337 or lcl_CM022217.1_prot_KAF7024370.1_4486 or lcl_CM022217.1_prot_KAF7024378.1_4494 or lcl_CM022225.1_prot_KAF7069866.1_119 or lcl_CM022226.1_prot_KAF7078799.1_2159 or lcl_CM022228.1_prot_KAF7091498.1_4165 or lcl_CM022228.1_prot_KAF7091516.1_4183 or psaI_GeneID:803175_photosystem_I_subunit_VIII) and (lcl_CM022211.1_prot_KAF6986163.1_4768 or lcl_CM022212.1_prot_KAF6989302.1_2472 or lcl_CM022213.1_prot_KAF6996340.1_3827 or lcl_CM022213.1_prot_KAF6997914.1_5441 or lcl_CM022222.1_prot_KAF7052287.1_527 or lcl_CM022225.1_prot_KAF7069861.1_114 or lcl_CM022225.1_prot_KAF7069874.1_128 or lcl_CM022225.1_prot_KAF7071702.1_2035 or lcl_CM022228.1_prot_KAF7091505.1_4172 or lcl_CM022228.1_prot_KAF7091523.1_4190 or lcl_CM022230.1_prot_KAF7102094.1_2915 or psaJ_GeneID:803186_photosystem_I_subunit_IX) and (lcl_CM022212.1_prot_KAF6987926.1_1055 or lcl_CM022213.1_prot_KAF6994952.1_2412 or lcl_CM022213.1_prot_KAF6994955.1_2415 or lcl_CM022216.1_prot_KAF7013733.1_966 or lcl_CM022218.1_prot_KAF7028959.1_2448 or lcl_CM022218.1_prot_KAF7029308.1_2804 or lcl_CM022223.1_prot_KAF7059574.1_3327 or lcl_CM022224.1_prot_KAF7065816.1_3032 or lcl_CM022224.1_prot_KAF7066001.1_3224 or lcl_CM022225.1_prot_KAF7076504.1_7010 or psaC_GeneID:803185_photosystem_I_subunit_VII) and At1g08380 and At1g30380 and At1g31330 and At1g52230 and At1g55670 and At2g20260 and At2g46820 and (lcl_CM022223.1_prot_KAF7061691.1_5521 or lcl_CM022223.1_prot_KAF7061697.1_5527 or lcl_CM022224.1_prot_KAF7068498.1_5800 or lcl_CM022225.1_prot_KAF7075490.1_5968) and At4g12800 and At5g64040) or ((lcl_CM022218.1_prot_KAF7028949.1_2438 or psaB_GeneID:803182_photosystem_I_P700_chlorophyll_a_apoprotein_A2) and (lcl_CM022212.1_prot_KAF6988914.1_2058 or lcl_CM022212.1_prot_KAF6988915.1_2059 or lcl_CM022213.1_prot_KAF6994852.1_2311 or lcl_CM022218.1_prot_KAF7028950.1_2439 or lcl_CM022225.1_prot_KAF7069888.1_142 or lcl_CM022227.1_prot_KAF7084291.1_2613 or lcl_CM022227.1_prot_KAF7084672.1_3021 or psaA_GeneID:803163_photosystem_I_P700_chlorophyll_a_apoprotein_A1) and (lcl_CM022211.1_prot_KAF6986171.1_4776 or lcl_CM022211.1_prot_KAF6986181.1_4787 or lcl_CM022213.1_prot_KAF6994833.1_2291 or lcl_CM022214.1_prot_KAF7003784.1_5810 or lcl_CM022214.1_prot_KAF7003790.1_5817 or lcl_CM022216.1_prot_KAF7019885.1_7337 or lcl_CM022217.1_prot_KAF7024370.1_4486 or lcl_CM022217.1_prot_KAF7024378.1_4494 or lcl_CM022225.1_prot_KAF7069866.1_119 or lcl_CM022226.1_prot_KAF7078799.1_2159 or lcl_CM022228.1_prot_KAF7091498.1_4165 or lcl_CM022228.1_prot_KAF7091516.1_4183 or psaI_GeneID:803175_photosystem_I_subunit_VIII) and (lcl_CM022211.1_prot_KAF6986163.1_4768 or lcl_CM022212.1_prot_KAF6989302.1_2472 or lcl_CM022213.1_prot_KAF6996340.1_3827 or lcl_CM022213.1_prot_KAF6997914.1_5441 or lcl_CM022222.1_prot_KAF7052287.1_527 or lcl_CM022225.1_prot_KAF7069861.1_114 or lcl_CM022225.1_prot_KAF7069874.1_128 or lcl_CM022225.1_prot_KAF7071702.1_2035 or lcl_CM022228.1_prot_KAF7091505.1_4172 or lcl_CM022228.1_prot_KAF7091523.1_4190 or lcl_CM022230.1_prot_KAF7102094.1_2915 or psaJ_GeneID:803186_photosystem_I_subunit_IX) and (lcl_CM022212.1_prot_KAF6987926.1_1055 or lcl_CM022213.1_prot_KAF6994952.1_2412 or lcl_CM022213.1_prot_KAF6994955.1_2415 or lcl_CM022216.1_prot_KAF7013733.1_966 or lcl_CM022218.1_prot_KAF7028959.1_2448 or lcl_CM022218.1_prot_KAF7029308.1_2804 or lcl_CM022223.1_prot_KAF7059574.1_3327 or lcl_CM022224.1_prot_KAF7065816.1_3032 or lcl_CM022224.1_prot_KAF7066001.1_3224 or lcl_CM022225.1_prot_KAF7076504.1_7010 or psaC_GeneID:803185_photosystem_I_subunit_VII) and (lcl_CM022223.1_prot_KAF7061691.1_5521 or lcl_CM022223.1_prot_KAF7061697.1_5527 or lcl_CM022224.1_prot_KAF7068498.1_5800 or lcl_CM022225.1_prot_KAF7075490.1_5968) and At1g08380 and At1g30380 and At1g31330 and At1g55670 and At2g46820 and At3g16140 and At4g12800 and At4g28750 and At5g64040) or ((lcl_CM022218.1_prot_KAF7028949.1_2438 or psaB_GeneID:803182_photosystem_I_P700_chlorophyll_a_apoprotein_A2) and (lcl_CM022212.1_prot_KAF6988914.1_2058 or lcl_CM022212.1_prot_KAF6988915.1_2059 or lcl_CM022213.1_prot_KAF6994852.1_2311 or lcl_CM022218.1_prot_KAF7028950.1_2439 or lcl_CM022225.1_prot_KAF7069888.1_142 or lcl_CM022227.1_prot_KAF7084291.1_2613 or lcl_CM022227.1_prot_KAF7084672.1_3021 or psaA_GeneID:803163_photosystem_I_P700_chlorophyll_a_apoprotein_A1) and (lcl_CM022211.1_prot_KAF6986171.1_4776 or lcl_CM022211.1_prot_KAF6986181.1_4787 or lcl_CM022213.1_prot_KAF6994833.1_2291 or lcl_CM022214.1_prot_KAF7003784.1_5810 or lcl_CM022214.1_prot_KAF7003790.1_5817 or lcl_CM022216.1_prot_KAF7019885.1_7337 or lcl_CM022217.1_prot_KAF7024370.1_4486 or lcl_CM022217.1_prot_KAF7024378.1_4494 or lcl_CM022225.1_prot_KAF7069866.1_119 or lcl_CM022226.1_prot_KAF7078799.1_2159 or lcl_CM022228.1_prot_KAF7091498.1_4165 or lcl_CM022228.1_prot_KAF7091516.1_4183 or psaI_GeneID:803175_photosystem_I_subunit_VIII) and (lcl_CM022211.1_prot_KAF6986163.1_4768 or lcl_CM022212.1_prot_KAF6989302.1_2472 or lcl_CM022213.1_prot_KAF6996340.1_3827 or lcl_CM022213.1_prot_KAF6997914.1_5441 or lcl_CM022222.1_prot_KAF7052287.1_527 or lcl_CM022225.1_prot_KAF7069861.1_114 or lcl_CM022225.1_prot_KAF7069874.1_128 or lcl_CM022225.1_prot_KAF7071702.1_2035 or lcl_CM022228.1_prot_KAF7091505.1_4172 or lcl_CM022228.1_prot_KAF7091523.1_4190 or lcl_CM022230.1_prot_KAF7102094.1_2915 or psaJ_GeneID:803186_photosystem_I_subunit_IX) and (lcl_CM022212.1_prot_KAF6987926.1_1055 or lcl_CM022213.1_prot_KAF6994952.1_2412 or lcl_CM022213.1_prot_KAF6994955.1_2415 or lcl_CM022216.1_prot_KAF7013733.1_966 or lcl_CM022218.1_prot_KAF7028959.1_2448 or lcl_CM022218.1_prot_KAF7029308.1_2804 or lcl_CM022223.1_prot_KAF7059574.1_3327 or lcl_CM022224.1_prot_KAF7065816.1_3032 or lcl_CM022224.1_prot_KAF7066001.1_3224 or lcl_CM022225.1_prot_KAF7076504.1_7010 or psaC_GeneID:803185_photosystem_I_subunit_VII) and At1g08380 and At1g30380 and At1g31330 and At1g55670 and At2g20260 and At2g46820 and At3g16140 and (lcl_CM022223.1_prot_KAF7061691.1_5521 or lcl_CM022223.1_prot_KAF7061697.1_5527 or lcl_CM022224.1_prot_KAF7068498.1_5800 or lcl_CM022225.1_prot_KAF7075490.1_5968) and At4g12800 and At5g64040) or ((lcl_CM022218.1_prot_KAF7028949.1_2438 or psaB_GeneID:803182_photosystem_I_P700_chlorophyll_a_apoprotein_A2) and (lcl_CM022212.1_prot_KAF6988914.1_2058 or lcl_CM022212.1_prot_KAF6988915.1_2059 or lcl_CM022213.1_prot_KAF6994852.1_2311 or lcl_CM022218.1_prot_KAF7028950.1_2439 or lcl_CM022225.1_prot_KAF7069888.1_142 or lcl_CM022227.1_prot_KAF7084291.1_2613 or lcl_CM022227.1_prot_KAF7084672.1_3021 or psaA_GeneID:803163_photosystem_I_P700_chlorophyll_a_apoprotein_A1) and (lcl_CM022211.1_prot_KAF6986171.1_4776 or lcl_CM022211.1_prot_KAF6986181.1_4787 or lcl_CM022213.1_prot_KAF6994833.1_2291 or lcl_CM022214.1_prot_KAF7003784.1_5810 or lcl_CM022214.1_prot_KAF7003790.1_5817 or lcl_CM022216.1_prot_KAF7019885.1_7337 or lcl_CM022217.1_prot_KAF7024370.1_4486 or lcl_CM022217.1_prot_KAF7024378.1_4494 or lcl_CM022225.1_prot_KAF7069866.1_119 or lcl_CM022226.1_prot_KAF7078799.1_2159 or lcl_CM022228.1_prot_KAF7091498.1_4165 or lcl_CM022228.1_prot_KAF7091516.1_4183 or psaI_GeneID:803175_photosystem_I_subunit_VIII) and (lcl_CM022211.1_prot_KAF6986163.1_4768 or lcl_CM022212.1_prot_KAF6989302.1_2472 or lcl_CM022213.1_prot_KAF6996340.1_3827 or lcl_CM022213.1_prot_KAF6997914.1_5441 or lcl_CM022222.1_prot_KAF7052287.1_527 or lcl_CM022225.1_prot_KAF7069861.1_114 or lcl_CM022225.1_prot_KAF7069874.1_128 or lcl_CM022225.1_prot_KAF7071702.1_2035 or lcl_CM022228.1_prot_KAF7091505.1_4172 or lcl_CM022228.1_prot_KAF7091523.1_4190 or lcl_CM022230.1_prot_KAF7102094.1_2915 or psaJ_GeneID:803186_photosystem_I_subunit_IX) and (lcl_CM022212.1_prot_KAF6987926.1_1055 or lcl_CM022213.1_prot_KAF6994952.1_2412 or lcl_CM022213.1_prot_KAF6994955.1_2415 or lcl_CM022216.1_prot_KAF7013733.1_966 or lcl_CM022218.1_prot_KAF7028959.1_2448 or lcl_CM022218.1_prot_KAF7029308.1_2804 or lcl_CM022223.1_prot_KAF7059574.1_3327 or lcl_CM022224.1_prot_KAF7065816.1_3032 or lcl_CM022224.1_prot_KAF7066001.1_3224 or lcl_CM022225.1_prot_KAF7076504.1_7010 or psaC_GeneID:803185_photosystem_I_subunit_VII) and At1g08380 and At1g30380 and At1g31330 and At1g52230 and At1g55670 and At2g46820 and (lcl_CM022223.1_prot_KAF7061691.1_5521 or lcl_CM022223.1_prot_KAF7061697.1_5527 or lcl_CM022224.1_prot_KAF7068498.1_5800 or lcl_CM022225.1_prot_KAF7075490.1_5968) and At4g12800 and At4g28750 and At5g64040) or ((lcl_CM022218.1_prot_KAF7028949.1_2438 or psaB_GeneID:803182_photosystem_I_P700_chlorophyll_a_apoprotein_A2) and (lcl_CM022212.1_prot_KAF6988914.1_2058 or lcl_CM022212.1_prot_KAF6988915.1_2059 or lcl_CM022213.1_prot_KAF6994852.1_2311 or lcl_CM022218.1_prot_KAF7028950.1_2439 or lcl_CM022225.1_prot_KAF7069888.1_142 or lcl_CM022227.1_prot_KAF7084291.1_2613 or lcl_CM022227.1_prot_KAF7084672.1_3021 or psaA_GeneID:803163_photosystem_I_P700_chlorophyll_a_apoprotein_A1) and (lcl_CM022211.1_prot_KAF6986171.1_4776 or lcl_CM022211.1_prot_KAF6986181.1_4787 or lcl_CM022213.1_prot_KAF6994833.1_2291 or lcl_CM022214.1_prot_KAF7003784.1_5810 or lcl_CM022214.1_prot_KAF7003790.1_5817 or lcl_CM022216.1_prot_KAF7019885.1_7337 or lcl_CM022217.1_prot_KAF7024370.1_4486 or lcl_CM022217.1_prot_KAF7024378.1_4494 or lcl_CM022225.1_prot_KAF7069866.1_119 or lcl_CM022226.1_prot_KAF7078799.1_2159 or lcl_CM022228.1_prot_KAF7091498.1_4165 or lcl_CM022228.1_prot_KAF7091516.1_4183 or psaI_GeneID:803175_photosystem_I_subunit_VIII) and (lcl_CM022211.1_prot_KAF6986163.1_4768 or lcl_CM022212.1_prot_KAF6989302.1_2472 or lcl_CM022213.1_prot_KAF6996340.1_3827 or lcl_CM022213.1_prot_KAF6997914.1_5441 or lcl_CM022222.1_prot_KAF7052287.1_527 or lcl_CM022225.1_prot_KAF7069861.1_114 or lcl_CM022225.1_prot_KAF7069874.1_128 or lcl_CM022225.1_prot_KAF7071702.1_2035 or lcl_CM022228.1_prot_KAF7091505.1_4172 or lcl_CM022228.1_prot_KAF7091523.1_4190 or lcl_CM022230.1_prot_KAF7102094.1_2915 or psaJ_GeneID:803186_photosystem_I_subunit_IX) and (lcl_CM022212.1_prot_KAF6987926.1_1055 or lcl_CM022213.1_prot_KAF6994952.1_2412 or lcl_CM022213.1_prot_KAF6994955.1_2415 or lcl_CM022216.1_prot_KAF7013733.1_966 or lcl_CM022218.1_prot_KAF7028959.1_2448 or lcl_CM022218.1_prot_KAF7029308.1_2804 or lcl_CM022223.1_prot_KAF7059574.1_3327 or lcl_CM022224.1_prot_KAF7065816.1_3032 or lcl_CM022224.1_prot_KAF7066001.1_3224 or lcl_CM022225.1_prot_KAF7076504.1_7010 or psaC_GeneID:803185_photosystem_I_subunit_VII) and At1g08380 and At1g30380 and At1g31330 and At1g55670 and At2g46820 and At3g16140 and (lcl_CM022223.1_prot_KAF7061691.1_5521 or lcl_CM022223.1_prot_KAF7061697.1_5527 or lcl_CM022224.1_prot_KAF7068498.1_5800 or lcl_CM022225.1_prot_KAF7075490.1_5968) and At4g12800 and At4g28750 and At5g64040)

7. rxn02280, EC 1.11.1.11
   2 Monodehydroascorbate <-> Ascorbate + Dehydroascorbate  (chloroplast)
   Genes: CFC21_023810 or CFC21_030158 or CFC21_030160 or CFC21_085575 or CFC21_090515 or CFC21_094802 or CFC21_102424 or lcl_CM022214.1_prot_KAF7001840.1_3809 or lcl_CM022214.1_prot_KAF7001841.1_3810 or lcl_CM022215.1_prot_KAF7009245.1_4039 or lcl_CM022216.1_prot_KAF7016576.1_3913 or lcl_CM022216.1_prot_KAF7016580.1_3917 or lcl_CM022224.1_prot_KAF7064383.1_1551 or lcl_CM022224.1_prot_KAF7064384.1_1552 or lcl_CM022224.1_prot_KAF7064385.1_1550 or lcl_CM022225.1_prot_KAF7071398.1_1726 or lcl_CM022225.1_prot_KAF7071399.1_1728 or lcl_CM022225.1_prot_KAF7071400.1_1727 or lcl_CM022225.1_prot_KAF7071406.1_1734 or lcl_CM022226.1_prot_KAF7081655.1_5113 or lcl_CM022227.1_prot_KAF7087313.1_5767 or lcl_CM022227.1_prot_KAF7087314.1_5766 or lcl_CM022227.1_prot_KAF7087315.1_5765 or lcl_CM022228.1_prot_KAF7092304.1_5006

8. L-ascorbate peroxidase, EC 1.11.1.11
   Hydrogen peroxide + 2 Ascorbate -> 2 H2O, water + 2 Monodehydroascorbate  (chloroplast)
   Genes: CFC21_023810 or CFC21_030158 or CFC21_030160 or CFC21_085575 or CFC21_090515 or CFC21_094802 or CFC21_102424 or lcl_CM022214.1_prot_KAF7001840.1_3809 or lcl_CM022214.1_prot_KAF7001841.1_3810 or lcl_CM022215.1_prot_KAF7009245.1_4039 or lcl_CM022216.1_prot_KAF7016576.1_3913 or lcl_CM022216.1_prot_KAF7016580.1_3917 or lcl_CM022224.1_prot_KAF7064383.1_1551 or lcl_CM022224.1_prot_KAF7064384.1_1552 or lcl_CM022224.1_prot_KAF7064385.1_1550 or lcl_CM022225.1_prot_KAF7071398.1_1726 or lcl_CM022225.1_prot_KAF7071399.1_1728 or lcl_CM022225.1_prot_KAF7071400.1_1727 or lcl_CM022225.1_prot_KAF7071406.1_1734 or lcl_CM022226.1_prot_KAF7081655.1_5113 or lcl_CM022227.1_prot_KAF7087313.1_5767 or lcl_CM022227.1_prot_KAF7087314.1_5766 or lcl_CM022227.1_prot_KAF7087315.1_5765 or lcl_CM022228.1_prot_KAF7092304.1_5006

Subsystem: Water-water cycle